Glycolysis / Gluconeogenesis in Homo sapiens
Subsystem of MCF-7 (SysBioChalmers/EnzymeConstrained_humanModels), a genome-scale metabolic model of Homo sapiens. It holds 51 reactions and 55 genes.

1. (arm) (arm_HMR_3905)
   ethanol + NAD+ => pmet_HMR_3905  (cytosol)
   Genes: ADHFE1 or PTGR3 or ADH5

2. (No1) (HMR_3907No1)
   ethanol [cytosol] + NADP+ [cytosol] + 2.08385e-07 prot_P14550 [extracellular] => acetaldehyde [cytosol] + H+ [cytosol] + NADPH [cytosol]
   Genes: AKR1A1

3. (arm) (arm_HMR_4283)
   acetaldehyde + H2O + NADP+ => pmet_HMR_4283  (cytosol)
   Genes: ALDH3B1 or ALDH3B2

4. (No1) (HMR_4097No1)
   acetate [cytosol] + ATP [cytosol] + CoA [cytosol] + 2.95508e-08 prot_Q9NR19 [extracellular] => acetyl-CoA [cytosol] + AMP [cytosol] + PPi [cytosol]
   Genes: ACSS2

5. (arm) (arm_HMR_4099)
   acetate + ATP + CoA => pmet_HMR_4099  (mitochondria)
   Genes: ACSS3 or ACSS1

6. (No1) (HMR_4133No1)
   acetate [cytosol] + ATP [cytosol] + 2.95508e-08 prot_Q9NR19 [extracellular] => acetyl adenylate [cytosol] + PPi [cytosol]
   Genes: ACSS2

7. (No1) (HMR_4108No1)
   acetyl adenylate [cytosol] + CoA [cytosol] + 1.91703e-06 prot_Q9NR19 [extracellular] => acetyl-CoA [cytosol] + AMP [cytosol]
   Genes: ACSS2

8. (arm) (arm_HMR_4137)
   CoA + NAD+ + pyruvate => pmet_HMR_4137  (mitochondria)
   Genes: DLD or PDHX or PDHA1 or DLAT or PDHB

9. (arm) (arm_HMR_4281)
   H+ + NADH + pyruvate => pmet_HMR_4281  (peroxisome)
   Genes: LDHB or UEVLD

10. (arm) (arm_HMR_8357)
   acetaldehyde + H2O + NAD+ => pmet_HMR_8357  (mitochondria)
   Genes: ALDH3A2 or ALDH1B1 or ALDH9A1 or ALDH7A1

11. (arm) (arm_HMR_4358)
   ADP + PEP => pmet_HMR_4358  (cytosol)
   Genes: PKM or TMEM54 or HCN3

12. (No1) (HMR_4360No1)
   H2O [cytosol] + methylglyoxal [cytosol] + NADP+ [cytosol] + 0.000572492 prot_Q8N4Q0 [extracellular] => H+ [cytosol] + NADPH [cytosol] + pyruvate [cytosol]
   Genes: PTGR3

13. (arm) (arm_HMR_4388)
   H+ + NADH + pyruvate => pmet_HMR_4388  (cytosol)
   Genes: LDHB or UEVLD

14. (arm) (arm_HMR_4363)
   2-phospho-D-glycerate => pmet_HMR_4363  (cytosol)
   Genes: ENO1 or ENO3 or ENO2

15. (arm) (arm_HMR_4365)
   2-phospho-D-glycerate => pmet_HMR_4365  (cytosol)
   Genes: PGAM1 or BPGM or PGAM4

16. (arm) (arm_HMR_4368)
   1,3-bisphospho-D-glycerate + ADP => pmet_HMR_4368  (cytosol)
   Genes: CRISP3 or PGK1 or MIA3

17. (arm) (arm_HMR_4370)
   1,3-bisphospho-D-glycerate + H2O => pmet_HMR_4370  (cytosol)
   Genes: ACYP1 or ACYP2

18. (arm) (arm_HMR_4371)
   1,3-bisphospho-D-glycerate => pmet_HMR_4371  (cytosol)
   Genes: PGAM1 or BPGM or PGAM4

19. (No1) (HMR_4372No1)
   2,3-bisphospho-D-glycerate [cytosol] + H2O [cytosol] + 0.0750751 prot_P07738 [extracellular] => 3-phospho-D-glycerate [cytosol] + Pi [cytosol]
   Genes: BPGM

20. (reversible) (arm) (arm_HMR_4365_REV)
   3-phospho-D-glycerate => pmet_HMR_4365_REV  (cytosol)
   Genes: PGAM1 or BPGM or PGAM4

21. (reversible) (arm) (arm_HMR_4368_REV)
   3-phospho-D-glycerate + ATP => pmet_HMR_4368_REV  (cytosol)
   Genes: CRISP3 or PGK1 or MIA3

22. (arm) (arm_HMR_4373)
   1,3-bisphospho-D-glycerate + H+ + NADH => pmet_HMR_4373  (cytosol)
   Genes: GAPDHS or GAPDH

23. (arm) (arm_HMR_4377)
   fructose-1,6-bisphosphate + H2O => pmet_HMR_4377  (cytosol)
   Genes: FBP2 or FBP1

24. (arm) (arm_HMR_4396)
   glucose-1-phosphate => pmet_HMR_4396  (cytosol)
   Genes: PGM1 or PGM5 or PGM2

25. (No1) (HMR_4521No1)
   glucose-6-phosphate [endoplasmic reticulum] + H2O [endoplasmic reticulum] + 2.989e-06 prot_Q9BUM1 [extracellular] => glucose [endoplasmic reticulum] + Pi [endoplasmic reticulum]
   Genes: G6PC3

26. (arm) (arm_HMR_6410)
   lipoamide + pyruvate => pmet_HMR_6410  (mitochondria)
   Genes: PDHA1 or PDHB

27. (No1) (HMR_6412No1)
   CoA [mitochondria] + S-acetyldihydrolipoamide [mitochondria] + 4.29553e-06 prot_P10515 [extracellular] => acetyl-CoA [mitochondria] + dihydrolipoamide [mitochondria]
   Genes: DLAT

28. (No1) (HMR_8757No1)
   ethanol [cytosol] + H+ [cytosol] + NADPH [cytosol] + O2 [cytosol] + 1.17702e-05 prot_P05181 [extracellular] => acetaldehyde [cytosol] + 2 H2O [cytosol] + NADP+ [cytosol]
   Genes: CYP2E1

29. (reversible) (arm) (arm_HMR_4281_REV)
   L-lactate + NAD+ => pmet_HMR_4281_REV  (peroxisome)
   Genes: LDHB or UEVLD

30. (reversible) (arm) (arm_HMR_4388_REV)
   L-lactate + NAD+ => pmet_HMR_4388_REV  (cytosol)
   Genes: LDHB or UEVLD

31. (reversible) (arm) (arm_HMR_4363_REV)
   H2O + PEP => pmet_HMR_4363_REV  (cytosol)
   Genes: ENO1 or ENO3 or ENO2

32. (reversible) (arm) (arm_HMR_4375_REV)
   fructose-1,6-bisphosphate => pmet_HMR_4375_REV  (cytosol)
   Genes: ALDOC or ALDOA

33. (arm) (arm_HMR_4379)
   ATP + fructose-6-phosphate => pmet_HMR_4379  (cytosol)
   Genes: PFKP or PFKL or PFKM or CFAP410

34. (arm) (arm_HMR_4301)
   fructose-6-phosphate + UTP => pmet_HMR_4301  (cytosol)
   Genes: PFKP or PFKL or PFKM or CFAP410

35. (arm) (arm_HMR_4355)
   DHAP + erythrose-4-phosphate => pmet_HMR_4355  (cytosol)
   Genes: ALDOC or ALDOA

36. (arm) (arm_HMR_4375)
   DHAP + GAP => pmet_HMR_4375  (cytosol)
   Genes: ALDOC or ALDOA

37. (No1) (HMR_4381No1)
   fructose-6-phosphate [cytosol] + 8.34168e-08 prot_P06744 [extracellular] => glucose-6-phosphate [cytosol]
   Genes: GPI

38. (reversible) (No1) (HMR_4381_REVNo1)
   glucose-6-phosphate [cytosol] + 8.34168e-08 prot_P06744 [extracellular] => fructose-6-phosphate [cytosol]
   Genes: GPI

39. (reversible) (No1) (HMR_7749_REVNo1)
   fructose-6-phosphate [cytosol] + 8.34168e-08 prot_P06744 [extracellular] => beta-D-glucose-6-phosphate [cytosol]
   Genes: GPI

40. (No1) (HMR_7748No1)
   beta-D-glucose-6-phosphate [cytosol] + 8.34168e-08 prot_P06744 [extracellular] => glucose-6-phosphate [cytosol]
   Genes: GPI

41. (reversible) (arm) (arm_HMR_4396_REV)
   glucose-6-phosphate => pmet_HMR_4396_REV  (cytosol)
   Genes: PGM1 or PGM5 or PGM2

42. (reversible) (No1) (HMR_7748_REVNo1)
   glucose-6-phosphate [cytosol] + 8.34168e-08 prot_P06744 [extracellular] => beta-D-glucose-6-phosphate [cytosol]
   Genes: GPI

43. (No1) (HMR_7749No1)
   beta-D-glucose-6-phosphate [cytosol] + 8.34168e-08 prot_P06744 [extracellular] => fructose-6-phosphate [cytosol]
   Genes: GPI

44. (No1) (HMR_4391No1)
   DHAP [cytosol] + 2.90644e-08 prot_P60174 [extracellular] => GAP [cytosol]
   Genes: TPI1

45. (reversible) (arm) (arm_HMR_4373_REV)
   GAP + NAD+ + Pi => pmet_HMR_4373_REV  (cytosol)
   Genes: GAPDHS or GAPDH

46. (reversible) (No1) (HMR_4391_REVNo1)
   GAP [cytosol] + 2.90644e-08 prot_P60174 [extracellular] => DHAP [cytosol]
   Genes: TPI1

47. (arm) (arm_HMR_4394)
   ATP + glucose => pmet_HMR_4394  (cytosol)
   Genes: HK1 or ADPGK or HK2

48. (No1) (HMR_7745No1)
   beta-D-glucose [cytosol] + 2.31481e-08 prot_Q96C23 [extracellular] => glucose [cytosol]
   Genes: GALM

49. (reversible) (No1) (HMR_7745_REVNo1)
   glucose [cytosol] + 2.31481e-08 prot_Q96C23 [extracellular] => beta-D-glucose [cytosol]
   Genes: GALM

50. (arm) (arm_HMR_7746)
   ATP + beta-D-glucose => pmet_HMR_7746  (cytosol)
   Genes: HK1 or HK2

51. (No1) (HMR_7747No1)
   ADP [cytosol] + beta-D-glucose [cytosol] + 2.39464e-06 prot_Q9BRR6 [extracellular] => AMP [cytosol] + beta-D-glucose-6-phosphate [cytosol]
   Genes: ADPGK